One subsystem of Gut microbiome atlas model msp_0022, a genome-scale metabolic model of Bacteroides finegoldii (metagenomic species pangenome msp_0022): 4 reactions.
The model file names no subsystems; reactions are grouped by the subsystem or pathway that their identifiers have in BiGG, VMH, KEGG or MetaCyc, so a group may be only a fragment of its pathway.

- 2-Oxoglutarate + dTDP-4-amino-4,6-dideoxy-D-glucose -> L-Glutamate + dTDP-4-oxo-6-deoxy-D-glucose in the cytosol. dTDP-4-amino-4,6-dideoxy-D-glucose:2-oxoglutarate aminotransferase (EC 2.6.1.33), no gene assigned.
- 2-Oxoglutarate + dTDP-3-amino-3,6-dideoxy-D-glucose -> L-Glutamate + dTDP-3-oxo-6-deoxy-D-glucose in the cytosol. rxn04285 (EC 2.6.1.89), no gene assigned.
- 2-Oxoglutarate + dTDP-3-amino-3,4,6-trideoxy-D-glucose -> L-Glutamate + dTDP-3-oxo-4,6-dideoxy-D-glucose in the cytosol. rxn04288 (EC 2.6.1.-), no gene assigned.
- 2 S-Adenosyl-L-methionine + dTDP-3-amino-3,6-dideoxy-D-glucose -> 2 S-Adenosyl-homocysteine + 2 H+ + dTDP-D-mycaminose in the cytosol. rxn04301 (EC 2.1.1.235), no gene assigned.

Subsystem: Polyketide sugar unit biosynthesis